No description (dengxiao01/model_contorl): Amino acid metabolism: Lysine biosynthesis
Organism: Chlamydia trachomatis D/UW-3/CX
3 reactions and 3 genes.
The model file names no subsystems; reactions are grouped by the subsystem or pathway that their identifiers have in BiGG, VMH, KEGG or MetaCyc, so a group may be only a fragment of its pathway.

1. mnxr113514, EC 4.3.3.7
   (2S,4S)-4-hydroxy-2,3,4,5-tetrahydrodipicolinate + H(+) + H2O <=> pyruvate + L-aspartate 4-semialdehyde  (generic compartment 1)
   Genes: dapA;CT_361

2. mnxr148597, EC 1.17.1.8
   (2S,4S)-4-hydroxy-2,3,4,5-tetrahydrodipicolinate + H(+) + NADPH <=> (S)-2,3,4,5-tetrahydrodipicolinate + NADP(+) + H2O  (generic compartment 1)
   Genes: dapB;CT_364

3. mnxr97144, EC 2.6.1.83
   H(+) + (S)-2,3,4,5-tetrahydrodipicolinate + L-glutamate + H2O <=> 2-oxoglutarate + (2S,6S)-2,6-diaminoheptanedioate  (generic compartment 1)
   Genes: dapL;aspC;CT_390